One subsystem of The Consensus Genome-Scale Metabolic Model of Yeast (hongzhonglu/digital_cell_course), a genome-scale metabolic model of Saccharomyces cerevisiae S288C: 13 reactions and 1 gene.

1. GDP-mannose antiport
   GDP-alpha-D-mannose [cytoplasm] + GMP [Golgi] => GDP-alpha-D-mannose [Golgi] + GMP [cytoplasm]
   Genes: VRG4 [YGL225W]
   Evidence: PMID 9395539

2. GDP-alpha-D-mannose transport
   GDP-alpha-D-mannose [cytoplasm] <=> GDP-alpha-D-mannose [Golgi]
   Genes: VRG4 [YGL225W]

3. GDP transport
   GDP [Golgi] <=> GDP [cytoplasm]

4. H+ diffusion
   H+ [cytoplasm] <=> H+ [Golgi]

5. water diffusion
   H2O [cytoplasm] <=> H2O [Golgi]

6. ceramide transport
   ceramide backbone [Golgi] => ceramide backbone [cytoplasm]
   Note: pseudo-reaction part of the SLIMEr formalism (PR #112); units in mg/gDWh

7. inositol phosphomannosylinositol phosphoceramide transport
   inositol phosphomannosylinositol phosphoceramide backbone [Golgi] => inositol phosphomannosylinositol phosphoceramide backbone [cytoplasm]
   Note: pseudo-reaction part of the SLIMEr formalism (PR #112); units in mg/gDWh

8. inositol-P-ceramide transport
   inositol-P-ceramide backbone [Golgi] => inositol-P-ceramide backbone [cytoplasm]
   Note: pseudo-reaction part of the SLIMEr formalism (PR #112); units in mg/gDWh

9. mannosylinositol phosphorylceramide transport
   mannosylinositol phosphorylceramide backbone [Golgi] => mannosylinositol phosphorylceramide backbone [cytoplasm]
   Note: pseudo-reaction part of the SLIMEr formalism (PR #112); units in mg/gDWh

10. phosphate transport
   phosphate [cytoplasm] <=> phosphate [Golgi]
   Note: added after Gapfilling (PR #185); rhea:32823; unknown transporter

11. UDP transport
   UDP [cytoplasm] <=> UDP [Golgi]
   Note: added after Gapfilling (PR #185); unknown transporter

12. UMP transport
   UMP [cytoplasm] <=> UMP [Golgi]
   Note: added after Gapfilling (PR #185); rhea:27926; unknown transporter

13. UDP-N-acetyl-alpha-D-glucosamine transport
   UDP-N-acetyl-alpha-D-glucosamine [cytoplasm] <=> UDP-N-acetyl-alpha-D-glucosamine [Golgi]
   Note: added after Gapfilling (PR #185); seed:rxn09342; unknown transporter

Subsystem: Transport [c, g]